# De Novo Triacylglycerol Biosynthesis TG(22:4(7Z,10Z,13Z,16Z)/24:0/24:1(15Z)) (SMP0068367, PW069377)

Organism: Mus musculus
Category: Metabolite Pathway / Metabolic

## Description
A triglyceride (TG, triacylglycerol, TAG, or triacylglyceride) is an ester derived from glycerol and three fatty acids. Triglycerides are the main constituents of body fat in humans and other animals, as well as vegetable fat. They are also present in the blood to enable the bidirectional transference of adipose fat and blood glucose from the liver, and are a major component of human skin oils (Wikipedia). De novo biosynthesis of triglycerides is also known as the phosphatidic acid pathway, and it is mainly associated with the liver and adipose tissue. All membrane-localized enzymes are coloured dark green in the image. First, dihydroxyacetone phosphate (or glycerone phosphate) from glycolysis is used by the cytosolic enzyme glycerol-3-phosphate dehydrogenase [NAD(+)] to synthesize sn-glycerol 3-phosphate. Second, the mitochondrial outer membrane enzyme glycerol-3-phosphate acyltransferase esterifies an acyl-group to the sn-1 position of sn-glycerol 3-phosphate to form 1-acyl-sn-glycerol 3-phosphate (lysophosphatidic acid or LPA). The next three steps are localized to the endoplasmic reticulum membrane. The enzyme 1-acyl-sn-glycerol-3-phosphate acyltransferase converts LPA into phosphatidic acid (1,2-diacyl-sn-glycerol 3-phosphate) by esterifying an acyl-group to the sn-2 position of the glycerol backbone. Next, magnesium-dependent phosphatidate phosphatase catalyzes the conversion of phosphatidic acid into diacylglycerol. Last, the enzyme diacylglycerol O-acyltransferase synthesizes triacylglycerol from diacylglycerol and a fatty acyl-CoA.

## Proteins
Diacylglycerol O-acyltransferase 1 (Dgat1, Q9Z2A7); Glycerol-3-phosphate acyltransferase 1, mitochondrial (Gpam, Q61586); Phosphatidate phosphatase LPIN1 (Lpin1, Q91ZP3); 1-acyl-sn-glycerol-3-phosphate acyltransferase beta (Agpat2, Q8K3K7); Glycerol-3-phosphate dehydrogenase [NAD(+)], cytoplasmic (Gpd1, P13707)

## Metabolites
Adrenoyl-CoA; Coenzyme A; DG(22:4(7Z,10Z,13Z,16Z)/24:0/0:0); Dihydroxyacetone phosphate; Glycerol 3-phosphate; Hydrogen Ion; LPA(22:4(7Z,10Z,13Z,16Z)/0:0); NAD; NADH; Nervonoyl-CoA; PA(22:4(7Z,10Z,13Z,16Z)/24:0); Phosphate; TG(22:4(7Z,10Z,13Z,16Z)/24:0/24:1(15Z)); Tetracosanoyl-CoA; Water

## Steps
1. NADH + Dihydroxyacetone phosphate + Hydrogen Ion => NAD + Glycerol 3-phosphate; catalysed by Glycerol-3-phosphate dehydrogenase [NAD(+)], cytoplasmic (Gpd1)
2. Glycerol 3-phosphate + Adrenoyl-CoA => Coenzyme A + LPA(22:4(7Z,10Z,13Z,16Z)/0:0); catalysed by Glycerol-3-phosphate acyltransferase 1, mitochondrial (Gpam)
3. Transport: LPA(22:4(7Z,10Z,13Z,16Z)/0:0) [Mitochondrial Outer Membrane] => LPA(22:4(7Z,10Z,13Z,16Z)/0:0) [Endoplasmic Reticulum Membrane]
4. Tetracosanoyl-CoA + LPA(22:4(7Z,10Z,13Z,16Z)/0:0) => Coenzyme A + PA(22:4(7Z,10Z,13Z,16Z)/24:0); catalysed by 1-acyl-sn-glycerol-3-phosphate acyltransferase beta (Agpat2)
5. Water + PA(22:4(7Z,10Z,13Z,16Z)/24:0) => DG(22:4(7Z,10Z,13Z,16Z)/24:0/0:0) + Phosphate; catalysed by Phosphatidate phosphatase LPIN1 (Lpin1)
6. Nervonoyl-CoA + DG(22:4(7Z,10Z,13Z,16Z)/24:0/0:0) => Coenzyme A + TG(22:4(7Z,10Z,13Z,16Z)/24:0/24:1(15Z)); catalysed by Diacylglycerol O-acyltransferase 1 (Dgat1)

## Linked pathways
Glycolysis via Dihydroxyacetone phosphate

## References
PMID 8944226, PMID 3027100, PMID 3755721, PMID 3015943, PMID 11792863, PMID 11138012, PMID 16141072